Cobra5gb1_test_2_1_04_06 (yanfenfu/model_5G): 8-amino-7-oxononanoate biosynthesis I
Organism: an organism or community that the file does not name
6 reactions and 4 genes.

reaction | equation | compartment | EC | gene rule | PMID
3OARN_1: 3-oxoacyl-[acyl-carrier-protein] reductase (n1) | H+ + NADPH + a 3-oxo-glutaryl-[acp] methyl ester → NADP+ + a 3R-hydroxyglutaryl-[acp] methyl ester | cytoplasm | 1.1.1.100 | (METBU_RS0104935) or (METBU_RS0113640) or (METBU_RS0114580) | -
3HADN_1: 3-hydroxyacyl-[acyl-carrier-protein] dehydratase (n1) | a 3R-hydroxyglutaryl-[acp] methyl ester → H2O + an enoylglutaryl-[acp] methyl ester | cytoplasm | 4.2.1.59 | METBU_RS0105640 | -
3OASN_1: 3-oxoacyl-acp synthase (n1, nadph) | 2 H+ + NADPH + a malonyl-[acp] + an enoylglutaryl-[acp] methyl ester → CO2 + NADP+ + a holo-[acyl-carrier protein] + a 3-oxo-pimeloyl-[acp] methyl ester | cytoplasm | - | - | -
3OARN_2: 3-oxoacyl-[acyl-carrier-protein] reductase (n2) | H+ + NADPH + a 3-oxo-pimeloyl-[acp] methyl ester → NADP+ + a 3R-hydroxypimeloyl-[acp] methyl ester | cytoplasm | 1.1.1.100 | - | -
3HADN_2: 3-hydroxyacyl-[acyl-carrier-protein] dehydratase (n2) | a 3R-hydroxypimeloyl-[acp] methyl ester → H2O + an enoylpimeloyl-[acp] methyl ester | cytoplasm | 4.2.1.59 | METBU_RS0105640 | -
3OASN_2: 3-oxoacyl-acp synthase (n2) | H+ + H2O + CoA + an enoylpimeloyl-[acp] methyl ester → a holo-[acyl-carrier protein] + pimeloyl-CoA + methanol | cytoplasm | - | - | -

Genes: METBU_RS0104935, METBU_RS0113640, METBU_RS0114580, METBU_RS0105640